One subsystem of Bl_obeum_A2162 (cumbof/muODE), a genome-scale metabolic model of an organism or community that the file does not name: 16 reactions and 2 genes.

- H2O + L-Cystine <=> Pyruvate + NH3 + Thiocysteine in the cytosol. L-Cystine L-Cysteine-lyase (deaminating) (EC 4.4.1.13), encoded by NZ_DS483516_1_184 or NZ_DS483518_1_344. KEGG R02408; MetaNetX MNXR96943.
- Selenocysteine + O-Acetylhomoserine <=> H+ + Acetate + Selenocystathionine in the cytosol. O-Acetylhomoserine succinate-lyase (adding cysteine) (EC 2.5.1.48), encoded by NZ_DS483516_1_184.
- O-Acetyl-L-homoserine + L-Cysteine <=> H+ + Acetate + Cystathionine in the cytosol. O-Acetyl-L-homoserine succinate-lyase (adding cysteine) (EC 2.5.1.48), encoded by NZ_DS483516_1_184.
- H2O + Cystathionine => Pyruvate + NH3 + Homocysteine in the cytosol. Cystathionine L-homocysteine-lyase (deaminating) (EC 4.4.1.13), encoded by NZ_DS483518_1_344.
- H2S + O-Succinyl-L-homoserine <=> Homocysteine + Succinate in the cytosol. O4-succinyl-L-homoserine:hydrogen sulfide S-(3-amino-3-carboxypropyl)transferase (EC 2.5.1.48), encoded by NZ_DS483516_1_184. KEGG R01288; MetaNetX MNXR104382.
- H+ + Cystathionine + Succinate <=> L-Cysteine + O-Succinyl-L-homoserine in the cytosol. O-Succinyl-L-homoserine succinate-lyase (adding cysteine) (EC 2.5.1.48), encoded by NZ_DS483516_1_184. KEGG R02508; MetaNetX MNXR107552.
- H2O + L-Cysteine => Pyruvate + H+ + NH3 + H2S in the cytosol. L-Cysteine hydrogen-sulfide-lyase (deaminating; pyruvate-forming) (EC 4.4.1.13), encoded by NZ_DS483516_1_184 or NZ_DS483518_1_344. KEGG R00782; MetaNetX MNXR96994.
- L-Cysteine + O-Succinyl-L-homoserine <=> H+ + Succinate + (2R)-2-azaniumyl-4-{[(2R)-2-azaniumyl-2-carboxylatoethyl]sulfanyl}butanoate in the cytosol. O-Succinyl-L-homoserine succinate-lyase (adding cysteine) (EC 2.5.1.48), encoded by NZ_DS483516_1_184.
- Selenocysteine + O-Succinylhomoserine <=> H+ + Succinate + Selenocystathionine in the cytosol. O4-succinyl-L-homoserine:L-selenocysteine Se-(3-amino-3-carboxypropyl)transferase (EC 2.5.1.48), encoded by NZ_DS483516_1_184.
- H2O + Selenocystathionine => Pyruvate + NH3 + Selenohomocysteine in the cytosol. Selenocystathionine L-homocysteine-lyase (deaminating) (EC 4.4.1.13), encoded by NZ_DS483518_1_344. KEGG R04941; MetaNetX MNXR104316.
- Selenocysteine + O-Phosphorylhomoserine <=> H+ + Phosphate + Selenocystathionine in the cytosol. O-phosphorylhomoserine:selenocysteine Se-(3-amino-3-carboxypropyl)transferase (EC 2.5.1.48), encoded by NZ_DS483516_1_184. KEGG R04944; MetaNetX MNXR109239.
- H2O + (2R)-2-azaniumyl-4-{[(2R)-2-azaniumyl-2-carboxylatoethyl]sulfanyl}butanoate => Pyruvate + NH3 + Homocysteine in the cytosol. L-cystathionine L-homocysteine-lyase (deaminating; pyruvate-forming) (EC 4.4.1.13), encoded by NZ_DS483518_1_344.
- MTTL + O-Succinyl-L-homoserine => H+ + L-Methionine + Succinate in the cytosol. O-succinylhomoserine lyase (methanethiol) (EC 2.5.1.48), encoded by NZ_DS483516_1_184.
- H+ + H2O + S-Alkyl-L-cysteine => Pyruvate + NH3 + Alkyl thiol in the cytosol. S-Alkyl-L-cysteine alkylthiol-lyase (deaminating) (EC 4.4.1.13), encoded by NZ_DS483518_1_344. KEGG R02953; MetaNetX MNXR107849.
- H+ + H2O + S-Aryl-L-cysteine => Pyruvate + NH3 + RSH in the cytosol. RS-CH2-CH(NH3+)COO- thiol-lyase (deaminating) (EC 4.4.1.13), encoded by NZ_DS483518_1_344. KEGG R03528; MetaNetX MNXR108231.
- Selenocysteine + O-Phospho-L-homoserine => Phosphate + Selenocystathionine in the cytosol. O-phosphorylhomoserine:selenocysteine Se-(3-amino-3-carboxypropyl)transferase (EC 2.5.1.48), encoded by NZ_DS483516_1_184.

Subsystem: L-methionine biosynthesis I